Glutathione metabolism in Gordonia terrae C-6
Subsystem of AGORA 1.03 Gordonia terrae C-6, a genome-scale metabolic model of Gordonia terrae C-6. It holds 5 reactions and 10 genes.

- L-3-Cyanoalanine + L-glutamate(1-) + H+ ⇌ gamma-Glutamyl-beta-cyanoalanine + H2O in the cytosol. (5-Glutamyl)-peptide:amino-acid 5-glutamyltransferase, encoded by g.31992.CDS.3733.
- L-3-Cyanoalanine + L-glutamate(1-) + 2 H+ → gamma-Glutamyl-3-aminopropiononitrile + CO2 + H2O in the cytosol. (5-Glutamyl)-peptide:amino-acid 5-glutamyltransferase, encoded by g.31992.CDS.3733.
- L-cysteinylglycine + H2O → L-cysteine + Glycine in the cytosol. Alanyl Aminopeptidase (Cys-Gly) (EC 3.4.11.1, 3.4.11.2, 3.4.11.23), encoded by ((g.31992.CDS.1212 or g.31992.CDS.1223 or g.31992.CDS.1055)) or ((g.31992.CDS.305)) or ((g.31992.CDS.1245 or g.31992.CDS.949)) or ((g.31992.CDS.1572)).
- L-cysteinylglycine + L-glutamate(1-) → Reduced glutathione + H2O in the cytosol. Gamma-glutamyltransferase, encoded by g.31992.CDS.3733.
- 2 Reduced glutathione + Hydrogen peroxide → Oxidized glutathione + 2 H2O in the cytosol. Glutathione Peroxidase, encoded by ((g.31992.CDS.3709 or g.31992.CDS.2859)) or ((g.31992.CDS.2859 or g.31992.CDS.3709)).

Genes: g.31992.CDS.3733, g.31992.CDS.1212, g.31992.CDS.1223, g.31992.CDS.1055, g.31992.CDS.305, g.31992.CDS.1245, g.31992.CDS.949, g.31992.CDS.1572, g.31992.CDS.3709, g.31992.CDS.2859